Reactions with no subsystem in Komagataella phaffii GS115 (part 91 of 115)
Subsystem of modelPP_Hemoglobin (edkerk/pcSecYeastSpecies), a genome-scale metabolic model of Komagataella phaffii GS115. It holds 18080 reactions and 849 genes.

15881. r_PAS_chr3_0674_peptide_translation
   2134 H2O + 1067 ATP + 1067 GTP + 24 L-Tyrosyl-tRNA(Tyr) + 31 L-Alanyl-tRNA(Ala) + 27 L-Arginyl-tRNA(Arg) + 24 L-Asparaginyl-tRNA(Asn) + 9 L-Cysteinyl-tRNA(Cys) + 14 L-Glutaminyl-tRNA(Gln) + 45 Glycyl-tRNA(Gly) + 12 L-Histidyl-tRNA(His) + 28 L-Isoleucyl-tRNA(Ile) + 59 L-Leucyl-tRNA(Leu) + 32 L-Lysine-tRNA (Lys) + 9 L-Methionyl-tRNA (Met) + 26 L-Phenylalanyl-tRNA(Phe) + 16 L-Prolyl-tRNA(Pro) + 39 L-Seryl-tRNA(Ser) + 25 L-Threonyl-tRNA(Thr) + 4 L-Tryptophanyl-tRNA(Trp) + 41 L-Valyl-tRNA(Val) + 28 L-Aspartyl-tRNA(Asp) + 40 L-Glutamyl-tRNA(Glu) => 2134 H+ + 2134 Phosphate + 1067 ADP + 1067 GDP + 24 tRNA(Tyr) + 31 tRNA(Ala) + 27 tRNA(Arg) + 24 tRNA(Asn) + 9 tRNA(Cys) + 14 tRNA(Gln) + 45 tRNA(Gly) + 12 tRNA(His) + 28 tRNA(Ile) + 59 tRNA(Leu) + 32 tRNA(Lys) + 9 tRNA(Met) + 26 tRNA(Phe) + 16 tRNA(Pro) + 39 tRNA(Ser) + 25 tRNA(Thr) + 4 tRNA(Trp) + 41 tRNA(Val) + 28 tRNA(Asp) + 40 tRNA (Glu) + PAS_chr3_0674_peptide  (cytoplasm)

15882. r_PAS_chr3_0675_peptide_translation
   2310 H2O + 1155 ATP + 1155 GTP + 24 L-Tyrosyl-tRNA(Tyr) + 49 L-Alanyl-tRNA(Ala) + 30 L-Arginyl-tRNA(Arg) + 14 L-Asparaginyl-tRNA(Asn) + 9 L-Cysteinyl-tRNA(Cys) + 8 L-Glutaminyl-tRNA(Gln) + 35 Glycyl-tRNA(Gly) + 17 L-Histidyl-tRNA(His) + 39 L-Isoleucyl-tRNA(Ile) + 41 L-Leucyl-tRNA(Leu) + 43 L-Lysine-tRNA (Lys) + 12 L-Methionyl-tRNA (Met) + 24 L-Phenylalanyl-tRNA(Phe) + 33 L-Prolyl-tRNA(Pro) + 38 L-Seryl-tRNA(Ser) + 28 L-Threonyl-tRNA(Thr) + 12 L-Tryptophanyl-tRNA(Trp) + 32 L-Valyl-tRNA(Val) + 48 L-Aspartyl-tRNA(Asp) + 41 L-Glutamyl-tRNA(Glu) => 2310 H+ + 2310 Phosphate + 1155 ADP + 1155 GDP + 24 tRNA(Tyr) + 49 tRNA(Ala) + 30 tRNA(Arg) + 14 tRNA(Asn) + 9 tRNA(Cys) + 8 tRNA(Gln) + 35 tRNA(Gly) + 17 tRNA(His) + 39 tRNA(Ile) + 41 tRNA(Leu) + 43 tRNA(Lys) + 12 tRNA(Met) + 24 tRNA(Phe) + 33 tRNA(Pro) + 38 tRNA(Ser) + 28 tRNA(Thr) + 12 tRNA(Trp) + 32 tRNA(Val) + 48 tRNA(Asp) + 41 tRNA (Glu) + PAS_chr3_0675_peptide  (cytoplasm)

15883. r_PAS_chr3_0676_peptide_translation
   1650 H2O + 825 ATP + 825 GTP + 11 L-Tyrosyl-tRNA(Tyr) + 23 L-Alanyl-tRNA(Ala) + 11 L-Arginyl-tRNA(Arg) + 19 L-Asparaginyl-tRNA(Asn) + 5 L-Cysteinyl-tRNA(Cys) + 16 L-Glutaminyl-tRNA(Gln) + 28 Glycyl-tRNA(Gly) + 5 L-Histidyl-tRNA(His) + 25 L-Isoleucyl-tRNA(Ile) + 39 L-Leucyl-tRNA(Leu) + 39 L-Lysine-tRNA (Lys) + 5 L-Methionyl-tRNA (Met) + 20 L-Phenylalanyl-tRNA(Phe) + 19 L-Prolyl-tRNA(Pro) + 43 L-Seryl-tRNA(Ser) + 19 L-Threonyl-tRNA(Thr) + 4 L-Tryptophanyl-tRNA(Trp) + 25 L-Valyl-tRNA(Val) + 24 L-Aspartyl-tRNA(Asp) + 32 L-Glutamyl-tRNA(Glu) => 1650 H+ + 1650 Phosphate + 825 ADP + 825 GDP + 11 tRNA(Tyr) + 23 tRNA(Ala) + 11 tRNA(Arg) + 19 tRNA(Asn) + 5 tRNA(Cys) + 16 tRNA(Gln) + 28 tRNA(Gly) + 5 tRNA(His) + 25 tRNA(Ile) + 39 tRNA(Leu) + 39 tRNA(Lys) + 5 tRNA(Met) + 20 tRNA(Phe) + 19 tRNA(Pro) + 43 tRNA(Ser) + 19 tRNA(Thr) + 4 tRNA(Trp) + 25 tRNA(Val) + 24 tRNA(Asp) + 32 tRNA (Glu) + PAS_chr3_0676_peptide  (cytoplasm)

15884. r_PAS_chr3_0693_peptide_translation
   1006 H2O + 503 ATP + 503 GTP + 14 L-Tyrosyl-tRNA(Tyr) + 12 L-Alanyl-tRNA(Ala) + 21 L-Arginyl-tRNA(Arg) + 9 L-Asparaginyl-tRNA(Asn) + 3 L-Cysteinyl-tRNA(Cys) + 10 L-Glutaminyl-tRNA(Gln) + 16 Glycyl-tRNA(Gly) + 7 L-Histidyl-tRNA(His) + 18 L-Isoleucyl-tRNA(Ile) + 26 L-Leucyl-tRNA(Leu) + 12 L-Lysine-tRNA (Lys) + 4 L-Methionyl-tRNA (Met) + 5 L-Phenylalanyl-tRNA(Phe) + 12 L-Prolyl-tRNA(Pro) + 17 L-Seryl-tRNA(Ser) + 9 L-Threonyl-tRNA(Thr) + 5 L-Tryptophanyl-tRNA(Trp) + 16 L-Valyl-tRNA(Val) + 15 L-Aspartyl-tRNA(Asp) + 20 L-Glutamyl-tRNA(Glu) => 1006 H+ + 1006 Phosphate + 503 ADP + 503 GDP + 14 tRNA(Tyr) + 12 tRNA(Ala) + 21 tRNA(Arg) + 9 tRNA(Asn) + 3 tRNA(Cys) + 10 tRNA(Gln) + 16 tRNA(Gly) + 7 tRNA(His) + 18 tRNA(Ile) + 26 tRNA(Leu) + 12 tRNA(Lys) + 4 tRNA(Met) + 5 tRNA(Phe) + 12 tRNA(Pro) + 17 tRNA(Ser) + 9 tRNA(Thr) + 5 tRNA(Trp) + 16 tRNA(Val) + 15 tRNA(Asp) + 20 tRNA (Glu) + PAS_chr3_0693_peptide  (cytoplasm)

15885. r_PAS_chr3_0703_peptide_translation
   4054 H2O + 2027 ATP + 2027 GTP + 35 L-Tyrosyl-tRNA(Tyr) + 61 L-Alanyl-tRNA(Ala) + 42 L-Arginyl-tRNA(Arg) + 52 L-Asparaginyl-tRNA(Asn) + 14 L-Cysteinyl-tRNA(Cys) + 35 L-Glutaminyl-tRNA(Gln) + 47 Glycyl-tRNA(Gly) + 20 L-Histidyl-tRNA(His) + 69 L-Isoleucyl-tRNA(Ile) + 100 L-Leucyl-tRNA(Leu) + 86 L-Lysine-tRNA (Lys) + 25 L-Methionyl-tRNA (Met) + 44 L-Phenylalanyl-tRNA(Phe) + 49 L-Prolyl-tRNA(Pro) + 74 L-Seryl-tRNA(Ser) + 62 L-Threonyl-tRNA(Thr) + 22 L-Tryptophanyl-tRNA(Trp) + 49 L-Valyl-tRNA(Val) + 57 L-Aspartyl-tRNA(Asp) + 70 L-Glutamyl-tRNA(Glu) => 4054 H+ + 4054 Phosphate + 2027 ADP + 2027 GDP + 35 tRNA(Tyr) + 61 tRNA(Ala) + 42 tRNA(Arg) + 52 tRNA(Asn) + 14 tRNA(Cys) + 35 tRNA(Gln) + 47 tRNA(Gly) + 20 tRNA(His) + 69 tRNA(Ile) + 100 tRNA(Leu) + 86 tRNA(Lys) + 25 tRNA(Met) + 44 tRNA(Phe) + 49 tRNA(Pro) + 74 tRNA(Ser) + 62 tRNA(Thr) + 22 tRNA(Trp) + 49 tRNA(Val) + 57 tRNA(Asp) + 70 tRNA (Glu) + PAS_chr3_0703_peptide  (cytoplasm)

15886. r_PAS_chr3_0704_peptide_translation
   926 H2O + 463 ATP + 463 GTP + 3 L-Tyrosyl-tRNA(Tyr) + 24 L-Alanyl-tRNA(Ala) + 12 L-Arginyl-tRNA(Arg) + 6 L-Asparaginyl-tRNA(Asn) + 7 L-Glutaminyl-tRNA(Gln) + 8 Glycyl-tRNA(Gly) + 15 L-Isoleucyl-tRNA(Ile) + 26 L-Leucyl-tRNA(Leu) + 29 L-Lysine-tRNA (Lys) + 3 L-Methionyl-tRNA (Met) + 9 L-Phenylalanyl-tRNA(Phe) + 2 L-Prolyl-tRNA(Pro) + 16 L-Seryl-tRNA(Ser) + 6 L-Threonyl-tRNA(Thr) + 19 L-Valyl-tRNA(Val) + 14 L-Aspartyl-tRNA(Asp) + 32 L-Glutamyl-tRNA(Glu) => 926 H+ + 926 Phosphate + 463 ADP + 463 GDP + 3 tRNA(Tyr) + 24 tRNA(Ala) + 12 tRNA(Arg) + 6 tRNA(Asn) + 7 tRNA(Gln) + 8 tRNA(Gly) + 15 tRNA(Ile) + 26 tRNA(Leu) + 29 tRNA(Lys) + 3 tRNA(Met) + 9 tRNA(Phe) + 2 tRNA(Pro) + 16 tRNA(Ser) + 6 tRNA(Thr) + 19 tRNA(Val) + 14 tRNA(Asp) + 32 tRNA (Glu) + PAS_chr3_0704_peptide  (cytoplasm)

15887. r_PAS_chr3_0707_peptide_translation
   1250 H2O + 625 ATP + 625 GTP + 11 L-Tyrosyl-tRNA(Tyr) + 11 L-Alanyl-tRNA(Ala) + 11 L-Arginyl-tRNA(Arg) + 17 L-Asparaginyl-tRNA(Asn) + 3 L-Cysteinyl-tRNA(Cys) + 11 L-Glutaminyl-tRNA(Gln) + 18 Glycyl-tRNA(Gly) + 8 L-Histidyl-tRNA(His) + 16 L-Isoleucyl-tRNA(Ile) + 20 L-Leucyl-tRNA(Leu) + 20 L-Lysine-tRNA (Lys) + 3 L-Methionyl-tRNA (Met) + 14 L-Phenylalanyl-tRNA(Phe) + 16 L-Prolyl-tRNA(Pro) + 30 L-Seryl-tRNA(Ser) + 18 L-Threonyl-tRNA(Thr) + 5 L-Tryptophanyl-tRNA(Trp) + 22 L-Valyl-tRNA(Val) + 26 L-Aspartyl-tRNA(Asp) + 32 L-Glutamyl-tRNA(Glu) => 1250 H+ + 1250 Phosphate + 625 ADP + 625 GDP + 11 tRNA(Tyr) + 11 tRNA(Ala) + 11 tRNA(Arg) + 17 tRNA(Asn) + 3 tRNA(Cys) + 11 tRNA(Gln) + 18 tRNA(Gly) + 8 tRNA(His) + 16 tRNA(Ile) + 20 tRNA(Leu) + 20 tRNA(Lys) + 3 tRNA(Met) + 14 tRNA(Phe) + 16 tRNA(Pro) + 30 tRNA(Ser) + 18 tRNA(Thr) + 5 tRNA(Trp) + 22 tRNA(Val) + 26 tRNA(Asp) + 32 tRNA (Glu) + PAS_chr3_0707_peptide  (cytoplasm)

15888. r_PAS_chr3_0726_peptide_translation
   630 H2O + 315 ATP + 315 GTP + 3 L-Tyrosyl-tRNA(Tyr) + 11 L-Alanyl-tRNA(Ala) + 6 L-Arginyl-tRNA(Arg) + 8 L-Asparaginyl-tRNA(Asn) + 5 L-Cysteinyl-tRNA(Cys) + 6 L-Glutaminyl-tRNA(Gln) + 8 Glycyl-tRNA(Gly) + 3 L-Histidyl-tRNA(His) + 8 L-Isoleucyl-tRNA(Ile) + 19 L-Leucyl-tRNA(Leu) + 9 L-Lysine-tRNA (Lys) + 5 L-Methionyl-tRNA (Met) + 10 L-Phenylalanyl-tRNA(Phe) + 9 L-Prolyl-tRNA(Pro) + 12 L-Seryl-tRNA(Ser) + 10 L-Threonyl-tRNA(Thr) + 7 L-Valyl-tRNA(Val) + 8 L-Aspartyl-tRNA(Asp) + 10 L-Glutamyl-tRNA(Glu) => 630 H+ + 630 Phosphate + 315 ADP + 315 GDP + 3 tRNA(Tyr) + 11 tRNA(Ala) + 6 tRNA(Arg) + 8 tRNA(Asn) + 5 tRNA(Cys) + 6 tRNA(Gln) + 8 tRNA(Gly) + 3 tRNA(His) + 8 tRNA(Ile) + 19 tRNA(Leu) + 9 tRNA(Lys) + 5 tRNA(Met) + 10 tRNA(Phe) + 9 tRNA(Pro) + 12 tRNA(Ser) + 10 tRNA(Thr) + 7 tRNA(Val) + 8 tRNA(Asp) + 10 tRNA (Glu) + PAS_chr3_0726_peptide  (cytoplasm)

15889. r_PAS_chr3_0731_peptide_translation
   2458 H2O + 1229 ATP + 1229 GTP + 8 L-Tyrosyl-tRNA(Tyr) + 63 L-Alanyl-tRNA(Ala) + 25 L-Arginyl-tRNA(Arg) + 24 L-Asparaginyl-tRNA(Asn) + 3 L-Cysteinyl-tRNA(Cys) + 22 L-Glutaminyl-tRNA(Gln) + 40 Glycyl-tRNA(Gly) + 5 L-Histidyl-tRNA(His) + 38 L-Isoleucyl-tRNA(Ile) + 50 L-Leucyl-tRNA(Leu) + 50 L-Lysine-tRNA (Lys) + 8 L-Methionyl-tRNA (Met) + 29 L-Phenylalanyl-tRNA(Phe) + 20 L-Prolyl-tRNA(Pro) + 44 L-Seryl-tRNA(Ser) + 43 L-Threonyl-tRNA(Thr) + L-Tryptophanyl-tRNA(Trp) + 49 L-Valyl-tRNA(Val) + 45 L-Aspartyl-tRNA(Asp) + 47 L-Glutamyl-tRNA(Glu) => 2458 H+ + 2458 Phosphate + 1229 ADP + 1229 GDP + 8 tRNA(Tyr) + 63 tRNA(Ala) + 25 tRNA(Arg) + 24 tRNA(Asn) + 3 tRNA(Cys) + 22 tRNA(Gln) + 40 tRNA(Gly) + 5 tRNA(His) + 38 tRNA(Ile) + 50 tRNA(Leu) + 50 tRNA(Lys) + 8 tRNA(Met) + 29 tRNA(Phe) + 20 tRNA(Pro) + 44 tRNA(Ser) + 43 tRNA(Thr) + tRNA(Trp) + 49 tRNA(Val) + 45 tRNA(Asp) + 47 tRNA (Glu) + PAS_chr3_0731_peptide  (cytoplasm)

15890. r_PAS_chr3_0733_peptide_translation
   2250 H2O + 1125 ATP + 1125 GTP + 28 L-Tyrosyl-tRNA(Tyr) + 31 L-Alanyl-tRNA(Ala) + 28 L-Arginyl-tRNA(Arg) + 22 L-Asparaginyl-tRNA(Asn) + 13 L-Cysteinyl-tRNA(Cys) + 7 L-Glutaminyl-tRNA(Gln) + 45 Glycyl-tRNA(Gly) + 9 L-Histidyl-tRNA(His) + 38 L-Isoleucyl-tRNA(Ile) + 53 L-Leucyl-tRNA(Leu) + 40 L-Lysine-tRNA (Lys) + 14 L-Methionyl-tRNA (Met) + 27 L-Phenylalanyl-tRNA(Phe) + 27 L-Prolyl-tRNA(Pro) + 44 L-Seryl-tRNA(Ser) + 36 L-Threonyl-tRNA(Thr) + 4 L-Tryptophanyl-tRNA(Trp) + 32 L-Valyl-tRNA(Val) + 35 L-Aspartyl-tRNA(Asp) + 29 L-Glutamyl-tRNA(Glu) => 2250 H+ + 2250 Phosphate + 1125 ADP + 1125 GDP + 28 tRNA(Tyr) + 31 tRNA(Ala) + 28 tRNA(Arg) + 22 tRNA(Asn) + 13 tRNA(Cys) + 7 tRNA(Gln) + 45 tRNA(Gly) + 9 tRNA(His) + 38 tRNA(Ile) + 53 tRNA(Leu) + 40 tRNA(Lys) + 14 tRNA(Met) + 27 tRNA(Phe) + 27 tRNA(Pro) + 44 tRNA(Ser) + 36 tRNA(Thr) + 4 tRNA(Trp) + 32 tRNA(Val) + 35 tRNA(Asp) + 29 tRNA (Glu) + PAS_chr3_0733_peptide  (cytoplasm)

15891. r_PAS_chr3_0735_peptide_translation
   1710 H2O + 855 ATP + 855 GTP + 20 L-Tyrosyl-tRNA(Tyr) + 29 L-Alanyl-tRNA(Ala) + 15 L-Arginyl-tRNA(Arg) + 16 L-Asparaginyl-tRNA(Asn) + 10 L-Cysteinyl-tRNA(Cys) + 6 L-Glutaminyl-tRNA(Gln) + 18 Glycyl-tRNA(Gly) + 12 L-Histidyl-tRNA(His) + 29 L-Isoleucyl-tRNA(Ile) + 45 L-Leucyl-tRNA(Leu) + 16 L-Lysine-tRNA (Lys) + 17 L-Methionyl-tRNA (Met) + 32 L-Phenylalanyl-tRNA(Phe) + 22 L-Prolyl-tRNA(Pro) + 38 L-Seryl-tRNA(Ser) + 21 L-Threonyl-tRNA(Thr) + 14 L-Tryptophanyl-tRNA(Trp) + 32 L-Valyl-tRNA(Val) + 23 L-Aspartyl-tRNA(Asp) + 12 L-Glutamyl-tRNA(Glu) => 1710 H+ + 1710 Phosphate + 855 ADP + 855 GDP + 20 tRNA(Tyr) + 29 tRNA(Ala) + 15 tRNA(Arg) + 16 tRNA(Asn) + 10 tRNA(Cys) + 6 tRNA(Gln) + 18 tRNA(Gly) + 12 tRNA(His) + 29 tRNA(Ile) + 45 tRNA(Leu) + 16 tRNA(Lys) + 17 tRNA(Met) + 32 tRNA(Phe) + 22 tRNA(Pro) + 38 tRNA(Ser) + 21 tRNA(Thr) + 14 tRNA(Trp) + 32 tRNA(Val) + 23 tRNA(Asp) + 12 tRNA (Glu) + PAS_chr3_0735_peptide  (cytoplasm)

15892. r_PAS_chr3_0741_peptide_translation
   1858 H2O + 929 ATP + 929 GTP + 27 L-Tyrosyl-tRNA(Tyr) + 26 L-Alanyl-tRNA(Ala) + 14 L-Arginyl-tRNA(Arg) + 21 L-Asparaginyl-tRNA(Asn) + 8 L-Glutaminyl-tRNA(Gln) + 23 Glycyl-tRNA(Gly) + 6 L-Histidyl-tRNA(His) + 36 L-Isoleucyl-tRNA(Ile) + 47 L-Leucyl-tRNA(Leu) + 32 L-Lysine-tRNA (Lys) + 6 L-Methionyl-tRNA (Met) + 25 L-Phenylalanyl-tRNA(Phe) + 25 L-Prolyl-tRNA(Pro) + 47 L-Seryl-tRNA(Ser) + 25 L-Threonyl-tRNA(Thr) + 6 L-Tryptophanyl-tRNA(Trp) + 36 L-Valyl-tRNA(Val) + 23 L-Aspartyl-tRNA(Asp) + 31 L-Glutamyl-tRNA(Glu) => 1858 H+ + 1858 Phosphate + 929 ADP + 929 GDP + 27 tRNA(Tyr) + 26 tRNA(Ala) + 14 tRNA(Arg) + 21 tRNA(Asn) + 8 tRNA(Gln) + 23 tRNA(Gly) + 6 tRNA(His) + 36 tRNA(Ile) + 47 tRNA(Leu) + 32 tRNA(Lys) + 6 tRNA(Met) + 25 tRNA(Phe) + 25 tRNA(Pro) + 47 tRNA(Ser) + 25 tRNA(Thr) + 6 tRNA(Trp) + 36 tRNA(Val) + 23 tRNA(Asp) + 31 tRNA (Glu) + PAS_chr3_0741_peptide  (cytoplasm)

15893. r_PAS_chr3_0743_peptide_translation
   1182 H2O + 591 ATP + 591 GTP + 10 L-Tyrosyl-tRNA(Tyr) + 27 L-Alanyl-tRNA(Ala) + 12 L-Arginyl-tRNA(Arg) + 14 L-Asparaginyl-tRNA(Asn) + 3 L-Cysteinyl-tRNA(Cys) + 8 L-Glutaminyl-tRNA(Gln) + 21 Glycyl-tRNA(Gly) + 7 L-Histidyl-tRNA(His) + 26 L-Isoleucyl-tRNA(Ile) + 22 L-Leucyl-tRNA(Leu) + 19 L-Lysine-tRNA (Lys) + 3 L-Methionyl-tRNA (Met) + 14 L-Phenylalanyl-tRNA(Phe) + 14 L-Prolyl-tRNA(Pro) + 24 L-Seryl-tRNA(Ser) + 13 L-Threonyl-tRNA(Thr) + L-Tryptophanyl-tRNA(Trp) + 21 L-Valyl-tRNA(Val) + 17 L-Aspartyl-tRNA(Asp) + 19 L-Glutamyl-tRNA(Glu) => 1182 H+ + 1182 Phosphate + 591 ADP + 591 GDP + 10 tRNA(Tyr) + 27 tRNA(Ala) + 12 tRNA(Arg) + 14 tRNA(Asn) + 3 tRNA(Cys) + 8 tRNA(Gln) + 21 tRNA(Gly) + 7 tRNA(His) + 26 tRNA(Ile) + 22 tRNA(Leu) + 19 tRNA(Lys) + 3 tRNA(Met) + 14 tRNA(Phe) + 14 tRNA(Pro) + 24 tRNA(Ser) + 13 tRNA(Thr) + tRNA(Trp) + 21 tRNA(Val) + 17 tRNA(Asp) + 19 tRNA (Glu) + PAS_chr3_0743_peptide  (cytoplasm)

15894. r_PAS_chr3_0744_peptide_translation
   1282 H2O + 641 ATP + 641 GTP + 13 L-Tyrosyl-tRNA(Tyr) + 23 L-Alanyl-tRNA(Ala) + 15 L-Arginyl-tRNA(Arg) + 17 L-Asparaginyl-tRNA(Asn) + L-Cysteinyl-tRNA(Cys) + 11 L-Glutaminyl-tRNA(Gln) + 21 Glycyl-tRNA(Gly) + 9 L-Histidyl-tRNA(His) + 19 L-Isoleucyl-tRNA(Ile) + 44 L-Leucyl-tRNA(Leu) + 21 L-Lysine-tRNA (Lys) + 2 L-Methionyl-tRNA (Met) + 15 L-Phenylalanyl-tRNA(Phe) + 15 L-Prolyl-tRNA(Pro) + 17 L-Seryl-tRNA(Ser) + 9 L-Threonyl-tRNA(Thr) + 5 L-Tryptophanyl-tRNA(Trp) + 21 L-Valyl-tRNA(Val) + 22 L-Aspartyl-tRNA(Asp) + 20 L-Glutamyl-tRNA(Glu) => 1282 H+ + 1282 Phosphate + 641 ADP + 641 GDP + 13 tRNA(Tyr) + 23 tRNA(Ala) + 15 tRNA(Arg) + 17 tRNA(Asn) + tRNA(Cys) + 11 tRNA(Gln) + 21 tRNA(Gly) + 9 tRNA(His) + 19 tRNA(Ile) + 44 tRNA(Leu) + 21 tRNA(Lys) + 2 tRNA(Met) + 15 tRNA(Phe) + 15 tRNA(Pro) + 17 tRNA(Ser) + 9 tRNA(Thr) + 5 tRNA(Trp) + 21 tRNA(Val) + 22 tRNA(Asp) + 20 tRNA (Glu) + PAS_chr3_0744_peptide  (cytoplasm)

15895. r_PAS_chr3_0745_peptide_translation
   246 H2O + 123 ATP + 123 GTP + L-Tyrosyl-tRNA(Tyr) + 3 L-Alanyl-tRNA(Ala) + L-Arginyl-tRNA(Arg) + 2 L-Asparaginyl-tRNA(Asn) + 6 L-Cysteinyl-tRNA(Cys) + 5 L-Glutaminyl-tRNA(Gln) + 4 Glycyl-tRNA(Gly) + 2 L-Isoleucyl-tRNA(Ile) + 3 L-Leucyl-tRNA(Leu) + 8 L-Lysine-tRNA (Lys) + 3 L-Methionyl-tRNA (Met) + 2 L-Phenylalanyl-tRNA(Phe) + 5 L-Prolyl-tRNA(Pro) + 4 L-Seryl-tRNA(Ser) + L-Threonyl-tRNA(Thr) + 2 L-Valyl-tRNA(Val) + 5 L-Aspartyl-tRNA(Asp) + 4 L-Glutamyl-tRNA(Glu) => 246 H+ + 246 Phosphate + 123 ADP + 123 GDP + tRNA(Tyr) + 3 tRNA(Ala) + tRNA(Arg) + 2 tRNA(Asn) + 6 tRNA(Cys) + 5 tRNA(Gln) + 4 tRNA(Gly) + 2 tRNA(Ile) + 3 tRNA(Leu) + 8 tRNA(Lys) + 3 tRNA(Met) + 2 tRNA(Phe) + 5 tRNA(Pro) + 4 tRNA(Ser) + tRNA(Thr) + 2 tRNA(Val) + 5 tRNA(Asp) + 4 tRNA (Glu) + PAS_chr3_0745_peptide  (cytoplasm)

15896. r_PAS_chr3_0754_peptide_translation
   4294 H2O + 2147 ATP + 2147 GTP + 38 L-Tyrosyl-tRNA(Tyr) + 77 L-Alanyl-tRNA(Ala) + 42 L-Arginyl-tRNA(Arg) + 43 L-Asparaginyl-tRNA(Asn) + 11 L-Cysteinyl-tRNA(Cys) + 42 L-Glutaminyl-tRNA(Gln) + 61 Glycyl-tRNA(Gly) + 19 L-Histidyl-tRNA(His) + 70 L-Isoleucyl-tRNA(Ile) + 93 L-Leucyl-tRNA(Leu) + 103 L-Lysine-tRNA (Lys) + 15 L-Methionyl-tRNA (Met) + 44 L-Phenylalanyl-tRNA(Phe) + 54 L-Prolyl-tRNA(Pro) + 67 L-Seryl-tRNA(Ser) + 57 L-Threonyl-tRNA(Thr) + 22 L-Tryptophanyl-tRNA(Trp) + 63 L-Valyl-tRNA(Val) + 61 L-Aspartyl-tRNA(Asp) + 91 L-Glutamyl-tRNA(Glu) => 4294 H+ + 4294 Phosphate + 2147 ADP + 2147 GDP + 38 tRNA(Tyr) + 77 tRNA(Ala) + 42 tRNA(Arg) + 43 tRNA(Asn) + 11 tRNA(Cys) + 42 tRNA(Gln) + 61 tRNA(Gly) + 19 tRNA(His) + 70 tRNA(Ile) + 93 tRNA(Leu) + 103 tRNA(Lys) + 15 tRNA(Met) + 44 tRNA(Phe) + 54 tRNA(Pro) + 67 tRNA(Ser) + 57 tRNA(Thr) + 22 tRNA(Trp) + 63 tRNA(Val) + 61 tRNA(Asp) + 91 tRNA (Glu) + PAS_chr3_0754_peptide  (cytoplasm)

15897. r_PAS_chr3_0756_peptide_translation
   1230 H2O + 615 ATP + 615 GTP + 13 L-Tyrosyl-tRNA(Tyr) + 23 L-Alanyl-tRNA(Ala) + 17 L-Arginyl-tRNA(Arg) + 8 L-Asparaginyl-tRNA(Asn) + 2 L-Cysteinyl-tRNA(Cys) + 7 L-Glutaminyl-tRNA(Gln) + 25 Glycyl-tRNA(Gly) + 9 L-Histidyl-tRNA(His) + 23 L-Isoleucyl-tRNA(Ile) + 29 L-Leucyl-tRNA(Leu) + 17 L-Lysine-tRNA (Lys) + 10 L-Methionyl-tRNA (Met) + 18 L-Phenylalanyl-tRNA(Phe) + 10 L-Prolyl-tRNA(Pro) + 28 L-Seryl-tRNA(Ser) + 23 L-Threonyl-tRNA(Thr) + 3 L-Tryptophanyl-tRNA(Trp) + 21 L-Valyl-tRNA(Val) + 8 L-Aspartyl-tRNA(Asp) + 13 L-Glutamyl-tRNA(Glu) => 1230 H+ + 1230 Phosphate + 615 ADP + 615 GDP + 13 tRNA(Tyr) + 23 tRNA(Ala) + 17 tRNA(Arg) + 8 tRNA(Asn) + 2 tRNA(Cys) + 7 tRNA(Gln) + 25 tRNA(Gly) + 9 tRNA(His) + 23 tRNA(Ile) + 29 tRNA(Leu) + 17 tRNA(Lys) + 10 tRNA(Met) + 18 tRNA(Phe) + 10 tRNA(Pro) + 28 tRNA(Ser) + 23 tRNA(Thr) + 3 tRNA(Trp) + 21 tRNA(Val) + 8 tRNA(Asp) + 13 tRNA (Glu) + PAS_chr3_0756_peptide  (cytoplasm)

15898. r_PAS_chr3_0761_peptide_translation
   3138 H2O + 1569 ATP + 1569 GTP + 24 L-Tyrosyl-tRNA(Tyr) + 55 L-Alanyl-tRNA(Ala) + 40 L-Arginyl-tRNA(Arg) + 39 L-Asparaginyl-tRNA(Asn) + 9 L-Cysteinyl-tRNA(Cys) + 30 L-Glutaminyl-tRNA(Gln) + 33 Glycyl-tRNA(Gly) + 16 L-Histidyl-tRNA(His) + 54 L-Isoleucyl-tRNA(Ile) + 73 L-Leucyl-tRNA(Leu) + 58 L-Lysine-tRNA (Lys) + 7 L-Methionyl-tRNA (Met) + 28 L-Phenylalanyl-tRNA(Phe) + 34 L-Prolyl-tRNA(Pro) + 81 L-Seryl-tRNA(Ser) + 52 L-Threonyl-tRNA(Thr) + 8 L-Tryptophanyl-tRNA(Trp) + 52 L-Valyl-tRNA(Val) + 43 L-Aspartyl-tRNA(Asp) + 48 L-Glutamyl-tRNA(Glu) => 3138 H+ + 3138 Phosphate + 1569 ADP + 1569 GDP + 24 tRNA(Tyr) + 55 tRNA(Ala) + 40 tRNA(Arg) + 39 tRNA(Asn) + 9 tRNA(Cys) + 30 tRNA(Gln) + 33 tRNA(Gly) + 16 tRNA(His) + 54 tRNA(Ile) + 73 tRNA(Leu) + 58 tRNA(Lys) + 7 tRNA(Met) + 28 tRNA(Phe) + 34 tRNA(Pro) + 81 tRNA(Ser) + 52 tRNA(Thr) + 8 tRNA(Trp) + 52 tRNA(Val) + 43 tRNA(Asp) + 48 tRNA (Glu) + PAS_chr3_0761_peptide  (cytoplasm)

15899. r_PAS_chr3_0763_peptide_translation
   1122 H2O + 561 ATP + 561 GTP + 10 L-Tyrosyl-tRNA(Tyr) + 44 L-Alanyl-tRNA(Ala) + 10 L-Arginyl-tRNA(Arg) + 12 L-Asparaginyl-tRNA(Asn) + 2 L-Cysteinyl-tRNA(Cys) + 9 L-Glutaminyl-tRNA(Gln) + 29 Glycyl-tRNA(Gly) + 4 L-Histidyl-tRNA(His) + 22 L-Isoleucyl-tRNA(Ile) + 23 L-Leucyl-tRNA(Leu) + 4 L-Lysine-tRNA (Lys) + 10 L-Methionyl-tRNA (Met) + 20 L-Phenylalanyl-tRNA(Phe) + 17 L-Prolyl-tRNA(Pro) + 13 L-Seryl-tRNA(Ser) + 14 L-Threonyl-tRNA(Thr) + 8 L-Tryptophanyl-tRNA(Trp) + 14 L-Valyl-tRNA(Val) + 7 L-Aspartyl-tRNA(Asp) + 8 L-Glutamyl-tRNA(Glu) => 1122 H+ + 1122 Phosphate + 561 ADP + 561 GDP + 10 tRNA(Tyr) + 44 tRNA(Ala) + 10 tRNA(Arg) + 12 tRNA(Asn) + 2 tRNA(Cys) + 9 tRNA(Gln) + 29 tRNA(Gly) + 4 tRNA(His) + 22 tRNA(Ile) + 23 tRNA(Leu) + 4 tRNA(Lys) + 10 tRNA(Met) + 20 tRNA(Phe) + 17 tRNA(Pro) + 13 tRNA(Ser) + 14 tRNA(Thr) + 8 tRNA(Trp) + 14 tRNA(Val) + 7 tRNA(Asp) + 8 tRNA (Glu) + PAS_chr3_0763_peptide  (cytoplasm)

15900. r_PAS_chr3_0765_peptide_translation
   2526 H2O + 1263 ATP + 1263 GTP + 21 L-Tyrosyl-tRNA(Tyr) + 23 L-Alanyl-tRNA(Ala) + 27 L-Arginyl-tRNA(Arg) + 34 L-Asparaginyl-tRNA(Asn) + 13 L-Cysteinyl-tRNA(Cys) + 21 L-Glutaminyl-tRNA(Gln) + 25 Glycyl-tRNA(Gly) + 17 L-Histidyl-tRNA(His) + 56 L-Isoleucyl-tRNA(Ile) + 69 L-Leucyl-tRNA(Leu) + 46 L-Lysine-tRNA (Lys) + 8 L-Methionyl-tRNA (Met) + 32 L-Phenylalanyl-tRNA(Phe) + 37 L-Prolyl-tRNA(Pro) + 54 L-Seryl-tRNA(Ser) + 37 L-Threonyl-tRNA(Thr) + 6 L-Tryptophanyl-tRNA(Trp) + 32 L-Valyl-tRNA(Val) + 40 L-Aspartyl-tRNA(Asp) + 33 L-Glutamyl-tRNA(Glu) => 2526 H+ + 2526 Phosphate + 1263 ADP + 1263 GDP + 21 tRNA(Tyr) + 23 tRNA(Ala) + 27 tRNA(Arg) + 34 tRNA(Asn) + 13 tRNA(Cys) + 21 tRNA(Gln) + 25 tRNA(Gly) + 17 tRNA(His) + 56 tRNA(Ile) + 69 tRNA(Leu) + 46 tRNA(Lys) + 8 tRNA(Met) + 32 tRNA(Phe) + 37 tRNA(Pro) + 54 tRNA(Ser) + 37 tRNA(Thr) + 6 tRNA(Trp) + 32 tRNA(Val) + 40 tRNA(Asp) + 33 tRNA (Glu) + PAS_chr3_0765_peptide  (cytoplasm)

15901. r_PAS_chr3_0769_peptide_translation
   1310 H2O + 655 ATP + 655 GTP + 8 L-Tyrosyl-tRNA(Tyr) + 20 L-Alanyl-tRNA(Ala) + 11 L-Arginyl-tRNA(Arg) + 18 L-Asparaginyl-tRNA(Asn) + 3 L-Cysteinyl-tRNA(Cys) + 13 L-Glutaminyl-tRNA(Gln) + 19 Glycyl-tRNA(Gly) + 2 L-Histidyl-tRNA(His) + 23 L-Isoleucyl-tRNA(Ile) + 22 L-Leucyl-tRNA(Leu) + 22 L-Lysine-tRNA (Lys) + 16 L-Methionyl-tRNA (Met) + 18 L-Phenylalanyl-tRNA(Phe) + 14 L-Prolyl-tRNA(Pro) + 34 L-Seryl-tRNA(Ser) + 34 L-Threonyl-tRNA(Thr) + 5 L-Tryptophanyl-tRNA(Trp) + 25 L-Valyl-tRNA(Val) + 7 L-Aspartyl-tRNA(Asp) + 13 L-Glutamyl-tRNA(Glu) => 1310 H+ + 1310 Phosphate + 655 ADP + 655 GDP + 8 tRNA(Tyr) + 20 tRNA(Ala) + 11 tRNA(Arg) + 18 tRNA(Asn) + 3 tRNA(Cys) + 13 tRNA(Gln) + 19 tRNA(Gly) + 2 tRNA(His) + 23 tRNA(Ile) + 22 tRNA(Leu) + 22 tRNA(Lys) + 16 tRNA(Met) + 18 tRNA(Phe) + 14 tRNA(Pro) + 34 tRNA(Ser) + 34 tRNA(Thr) + 5 tRNA(Trp) + 25 tRNA(Val) + 7 tRNA(Asp) + 13 tRNA (Glu) + PAS_chr3_0769_peptide  (cytoplasm)

15902. r_PAS_chr3_0770_peptide_translation
   3150 H2O + 1575 ATP + 1575 GTP + 20 L-Tyrosyl-tRNA(Tyr) + 65 L-Alanyl-tRNA(Ala) + 23 L-Arginyl-tRNA(Arg) + 39 L-Asparaginyl-tRNA(Asn) + 5 L-Cysteinyl-tRNA(Cys) + 24 L-Glutaminyl-tRNA(Gln) + 84 Glycyl-tRNA(Gly) + 12 L-Histidyl-tRNA(His) + 55 L-Isoleucyl-tRNA(Ile) + 63 L-Leucyl-tRNA(Leu) + 54 L-Lysine-tRNA (Lys) + 21 L-Methionyl-tRNA (Met) + 29 L-Phenylalanyl-tRNA(Phe) + 39 L-Prolyl-tRNA(Pro) + 33 L-Seryl-tRNA(Ser) + 49 L-Threonyl-tRNA(Thr) + 5 L-Tryptophanyl-tRNA(Trp) + 71 L-Valyl-tRNA(Val) + 52 L-Aspartyl-tRNA(Asp) + 44 L-Glutamyl-tRNA(Glu) => 3150 H+ + 3150 Phosphate + 1575 ADP + 1575 GDP + 20 tRNA(Tyr) + 65 tRNA(Ala) + 23 tRNA(Arg) + 39 tRNA(Asn) + 5 tRNA(Cys) + 24 tRNA(Gln) + 84 tRNA(Gly) + 12 tRNA(His) + 55 tRNA(Ile) + 63 tRNA(Leu) + 54 tRNA(Lys) + 21 tRNA(Met) + 29 tRNA(Phe) + 39 tRNA(Pro) + 33 tRNA(Ser) + 49 tRNA(Thr) + 5 tRNA(Trp) + 71 tRNA(Val) + 52 tRNA(Asp) + 44 tRNA (Glu) + PAS_chr3_0770_peptide  (cytoplasm)

15903. r_PAS_chr3_0781_peptide_translation
   2818 H2O + 1409 ATP + 1409 GTP + 29 L-Tyrosyl-tRNA(Tyr) + 45 L-Alanyl-tRNA(Ala) + 46 L-Arginyl-tRNA(Arg) + 45 L-Asparaginyl-tRNA(Asn) + 9 L-Cysteinyl-tRNA(Cys) + 14 L-Glutaminyl-tRNA(Gln) + 43 Glycyl-tRNA(Gly) + 21 L-Histidyl-tRNA(His) + 45 L-Isoleucyl-tRNA(Ile) + 69 L-Leucyl-tRNA(Leu) + 34 L-Lysine-tRNA (Lys) + 14 L-Methionyl-tRNA (Met) + 31 L-Phenylalanyl-tRNA(Phe) + 31 L-Prolyl-tRNA(Pro) + 46 L-Seryl-tRNA(Ser) + 36 L-Threonyl-tRNA(Thr) + 8 L-Tryptophanyl-tRNA(Trp) + 45 L-Valyl-tRNA(Val) + 47 L-Aspartyl-tRNA(Asp) + 46 L-Glutamyl-tRNA(Glu) => 2818 H+ + 2818 Phosphate + 1409 ADP + 1409 GDP + 29 tRNA(Tyr) + 45 tRNA(Ala) + 46 tRNA(Arg) + 45 tRNA(Asn) + 9 tRNA(Cys) + 14 tRNA(Gln) + 43 tRNA(Gly) + 21 tRNA(His) + 45 tRNA(Ile) + 69 tRNA(Leu) + 34 tRNA(Lys) + 14 tRNA(Met) + 31 tRNA(Phe) + 31 tRNA(Pro) + 46 tRNA(Ser) + 36 tRNA(Thr) + 8 tRNA(Trp) + 45 tRNA(Val) + 47 tRNA(Asp) + 46 tRNA (Glu) + PAS_chr3_0781_peptide  (cytoplasm)

15904. r_PAS_chr3_0783_peptide_translation
   1034 H2O + 517 ATP + 517 GTP + 7 L-Tyrosyl-tRNA(Tyr) + 13 L-Alanyl-tRNA(Ala) + 4 L-Arginyl-tRNA(Arg) + 15 L-Asparaginyl-tRNA(Asn) + 3 L-Cysteinyl-tRNA(Cys) + 3 L-Glutaminyl-tRNA(Gln) + 18 Glycyl-tRNA(Gly) + 11 L-Histidyl-tRNA(His) + 12 L-Isoleucyl-tRNA(Ile) + 21 L-Leucyl-tRNA(Leu) + 21 L-Lysine-tRNA (Lys) + 8 L-Methionyl-tRNA (Met) + 12 L-Phenylalanyl-tRNA(Phe) + 15 L-Prolyl-tRNA(Pro) + 20 L-Seryl-tRNA(Ser) + 23 L-Threonyl-tRNA(Thr) + 3 L-Tryptophanyl-tRNA(Trp) + 16 L-Valyl-tRNA(Val) + 17 L-Aspartyl-tRNA(Asp) + 16 L-Glutamyl-tRNA(Glu) => 1034 H+ + 1034 Phosphate + 517 ADP + 517 GDP + 7 tRNA(Tyr) + 13 tRNA(Ala) + 4 tRNA(Arg) + 15 tRNA(Asn) + 3 tRNA(Cys) + 3 tRNA(Gln) + 18 tRNA(Gly) + 11 tRNA(His) + 12 tRNA(Ile) + 21 tRNA(Leu) + 21 tRNA(Lys) + 8 tRNA(Met) + 12 tRNA(Phe) + 15 tRNA(Pro) + 20 tRNA(Ser) + 23 tRNA(Thr) + 3 tRNA(Trp) + 16 tRNA(Val) + 17 tRNA(Asp) + 16 tRNA (Glu) + PAS_chr3_0783_peptide  (cytoplasm)

15905. r_PAS_chr3_0788_peptide_translation
   902 H2O + 451 ATP + 451 GTP + 2 L-Tyrosyl-tRNA(Tyr) + 24 L-Alanyl-tRNA(Ala) + 9 L-Arginyl-tRNA(Arg) + 5 L-Asparaginyl-tRNA(Asn) + 3 L-Cysteinyl-tRNA(Cys) + 5 L-Glutaminyl-tRNA(Gln) + 20 Glycyl-tRNA(Gly) + 14 L-Histidyl-tRNA(His) + 18 L-Isoleucyl-tRNA(Ile) + 20 L-Leucyl-tRNA(Leu) + 13 L-Lysine-tRNA (Lys) + 7 L-Methionyl-tRNA (Met) + 10 L-Phenylalanyl-tRNA(Phe) + 5 L-Prolyl-tRNA(Pro) + 20 L-Seryl-tRNA(Ser) + 9 L-Threonyl-tRNA(Thr) + L-Tryptophanyl-tRNA(Trp) + 12 L-Valyl-tRNA(Val) + 16 L-Aspartyl-tRNA(Asp) + 12 L-Glutamyl-tRNA(Glu) => 902 H+ + 902 Phosphate + 451 ADP + 451 GDP + 2 tRNA(Tyr) + 24 tRNA(Ala) + 9 tRNA(Arg) + 5 tRNA(Asn) + 3 tRNA(Cys) + 5 tRNA(Gln) + 20 tRNA(Gly) + 14 tRNA(His) + 18 tRNA(Ile) + 20 tRNA(Leu) + 13 tRNA(Lys) + 7 tRNA(Met) + 10 tRNA(Phe) + 5 tRNA(Pro) + 20 tRNA(Ser) + 9 tRNA(Thr) + tRNA(Trp) + 12 tRNA(Val) + 16 tRNA(Asp) + 12 tRNA (Glu) + PAS_chr3_0788_peptide  (cytoplasm)

15906. r_PAS_chr3_0799_peptide_translation
   4578 H2O + 2289 ATP + 2289 GTP + 37 L-Tyrosyl-tRNA(Tyr) + 106 L-Alanyl-tRNA(Ala) + 50 L-Arginyl-tRNA(Arg) + 50 L-Asparaginyl-tRNA(Asn) + 7 L-Cysteinyl-tRNA(Cys) + 36 L-Glutaminyl-tRNA(Gln) + 77 Glycyl-tRNA(Gly) + 20 L-Histidyl-tRNA(His) + 77 L-Isoleucyl-tRNA(Ile) + 106 L-Leucyl-tRNA(Leu) + 69 L-Lysine-tRNA (Lys) + 17 L-Methionyl-tRNA (Met) + 46 L-Phenylalanyl-tRNA(Phe) + 52 L-Prolyl-tRNA(Pro) + 78 L-Seryl-tRNA(Ser) + 58 L-Threonyl-tRNA(Thr) + 10 L-Tryptophanyl-tRNA(Trp) + 95 L-Valyl-tRNA(Val) + 57 L-Aspartyl-tRNA(Asp) + 96 L-Glutamyl-tRNA(Glu) => 4578 H+ + 4578 Phosphate + 2289 ADP + 2289 GDP + 37 tRNA(Tyr) + 106 tRNA(Ala) + 50 tRNA(Arg) + 50 tRNA(Asn) + 7 tRNA(Cys) + 36 tRNA(Gln) + 77 tRNA(Gly) + 20 tRNA(His) + 77 tRNA(Ile) + 106 tRNA(Leu) + 69 tRNA(Lys) + 17 tRNA(Met) + 46 tRNA(Phe) + 52 tRNA(Pro) + 78 tRNA(Ser) + 58 tRNA(Thr) + 10 tRNA(Trp) + 95 tRNA(Val) + 57 tRNA(Asp) + 96 tRNA (Glu) + PAS_chr3_0799_peptide  (cytoplasm)

15907. r_PAS_chr3_0808_peptide_translation
   1934 H2O + 967 ATP + 967 GTP + 20 L-Tyrosyl-tRNA(Tyr) + 37 L-Alanyl-tRNA(Ala) + 34 L-Arginyl-tRNA(Arg) + 12 L-Asparaginyl-tRNA(Asn) + 4 L-Cysteinyl-tRNA(Cys) + 14 L-Glutaminyl-tRNA(Gln) + 36 Glycyl-tRNA(Gly) + 17 L-Histidyl-tRNA(His) + 23 L-Isoleucyl-tRNA(Ile) + 46 L-Leucyl-tRNA(Leu) + 24 L-Lysine-tRNA (Lys) + 16 L-Methionyl-tRNA (Met) + 24 L-Phenylalanyl-tRNA(Phe) + 24 L-Prolyl-tRNA(Pro) + 24 L-Seryl-tRNA(Ser) + 21 L-Threonyl-tRNA(Thr) + 6 L-Tryptophanyl-tRNA(Trp) + 32 L-Valyl-tRNA(Val) + 32 L-Aspartyl-tRNA(Asp) + 37 L-Glutamyl-tRNA(Glu) => 1934 H+ + 1934 Phosphate + 967 ADP + 967 GDP + 20 tRNA(Tyr) + 37 tRNA(Ala) + 34 tRNA(Arg) + 12 tRNA(Asn) + 4 tRNA(Cys) + 14 tRNA(Gln) + 36 tRNA(Gly) + 17 tRNA(His) + 23 tRNA(Ile) + 46 tRNA(Leu) + 24 tRNA(Lys) + 16 tRNA(Met) + 24 tRNA(Phe) + 24 tRNA(Pro) + 24 tRNA(Ser) + 21 tRNA(Thr) + 6 tRNA(Trp) + 32 tRNA(Val) + 32 tRNA(Asp) + 37 tRNA (Glu) + PAS_chr3_0808_peptide  (cytoplasm)

15908. r_PAS_chr3_0819_peptide_translation
   582 H2O + 291 ATP + 291 GTP + 7 L-Tyrosyl-tRNA(Tyr) + 13 L-Alanyl-tRNA(Ala) + 5 L-Arginyl-tRNA(Arg) + 6 L-Asparaginyl-tRNA(Asn) + 11 L-Glutaminyl-tRNA(Gln) + 10 Glycyl-tRNA(Gly) + 2 L-Histidyl-tRNA(His) + 9 L-Isoleucyl-tRNA(Ile) + 11 L-Leucyl-tRNA(Leu) + 13 L-Lysine-tRNA (Lys) + 2 L-Methionyl-tRNA (Met) + 5 L-Phenylalanyl-tRNA(Phe) + 5 L-Prolyl-tRNA(Pro) + 15 L-Seryl-tRNA(Ser) + 9 L-Threonyl-tRNA(Thr) + L-Tryptophanyl-tRNA(Trp) + 13 L-Valyl-tRNA(Val) + 2 L-Aspartyl-tRNA(Asp) + 6 L-Glutamyl-tRNA(Glu) => 582 H+ + 582 Phosphate + 291 ADP + 291 GDP + 7 tRNA(Tyr) + 13 tRNA(Ala) + 5 tRNA(Arg) + 6 tRNA(Asn) + 11 tRNA(Gln) + 10 tRNA(Gly) + 2 tRNA(His) + 9 tRNA(Ile) + 11 tRNA(Leu) + 13 tRNA(Lys) + 2 tRNA(Met) + 5 tRNA(Phe) + 5 tRNA(Pro) + 15 tRNA(Ser) + 9 tRNA(Thr) + tRNA(Trp) + 13 tRNA(Val) + 2 tRNA(Asp) + 6 tRNA (Glu) + PAS_chr3_0819_peptide  (cytoplasm)

15909. r_PAS_chr3_0821_peptide_translation
   1046 H2O + 523 ATP + 523 GTP + 23 L-Tyrosyl-tRNA(Tyr) + 9 L-Alanyl-tRNA(Ala) + 8 L-Arginyl-tRNA(Arg) + 10 L-Asparaginyl-tRNA(Asn) + 2 L-Cysteinyl-tRNA(Cys) + 6 L-Glutaminyl-tRNA(Gln) + 8 Glycyl-tRNA(Gly) + 4 L-Histidyl-tRNA(His) + 17 L-Isoleucyl-tRNA(Ile) + 42 L-Leucyl-tRNA(Leu) + 13 L-Lysine-tRNA (Lys) + 9 L-Methionyl-tRNA (Met) + 27 L-Phenylalanyl-tRNA(Phe) + 7 L-Prolyl-tRNA(Pro) + 25 L-Seryl-tRNA(Ser) + 14 L-Threonyl-tRNA(Thr) + 6 L-Tryptophanyl-tRNA(Trp) + 20 L-Valyl-tRNA(Val) + 9 L-Aspartyl-tRNA(Asp) + 2 L-Glutamyl-tRNA(Glu) => 1046 H+ + 1046 Phosphate + 523 ADP + 523 GDP + 23 tRNA(Tyr) + 9 tRNA(Ala) + 8 tRNA(Arg) + 10 tRNA(Asn) + 2 tRNA(Cys) + 6 tRNA(Gln) + 8 tRNA(Gly) + 4 tRNA(His) + 17 tRNA(Ile) + 42 tRNA(Leu) + 13 tRNA(Lys) + 9 tRNA(Met) + 27 tRNA(Phe) + 7 tRNA(Pro) + 25 tRNA(Ser) + 14 tRNA(Thr) + 6 tRNA(Trp) + 20 tRNA(Val) + 9 tRNA(Asp) + 2 tRNA (Glu) + PAS_chr3_0821_peptide  (cytoplasm)

15910. r_PAS_chr3_0822_peptide_translation
   3506 H2O + 1753 ATP + 1753 GTP + 45 L-Tyrosyl-tRNA(Tyr) + 30 L-Alanyl-tRNA(Ala) + 43 L-Arginyl-tRNA(Arg) + 62 L-Asparaginyl-tRNA(Asn) + 6 L-Cysteinyl-tRNA(Cys) + 24 L-Glutaminyl-tRNA(Gln) + 40 Glycyl-tRNA(Gly) + 12 L-Histidyl-tRNA(His) + 73 L-Isoleucyl-tRNA(Ile) + 126 L-Leucyl-tRNA(Leu) + 76 L-Lysine-tRNA (Lys) + 19 L-Methionyl-tRNA (Met) + 40 L-Phenylalanyl-tRNA(Phe) + 28 L-Prolyl-tRNA(Pro) + 76 L-Seryl-tRNA(Ser) + 42 L-Threonyl-tRNA(Thr) + 12 L-Tryptophanyl-tRNA(Trp) + 31 L-Valyl-tRNA(Val) + 50 L-Aspartyl-tRNA(Asp) + 41 L-Glutamyl-tRNA(Glu) => 3506 H+ + 3506 Phosphate + 1753 ADP + 1753 GDP + 45 tRNA(Tyr) + 30 tRNA(Ala) + 43 tRNA(Arg) + 62 tRNA(Asn) + 6 tRNA(Cys) + 24 tRNA(Gln) + 40 tRNA(Gly) + 12 tRNA(His) + 73 tRNA(Ile) + 126 tRNA(Leu) + 76 tRNA(Lys) + 19 tRNA(Met) + 40 tRNA(Phe) + 28 tRNA(Pro) + 76 tRNA(Ser) + 42 tRNA(Thr) + 12 tRNA(Trp) + 31 tRNA(Val) + 50 tRNA(Asp) + 41 tRNA (Glu) + PAS_chr3_0822_peptide  (cytoplasm)

15911. r_PAS_chr3_0824_peptide_translation
   582 H2O + 291 ATP + 291 GTP + 8 L-Tyrosyl-tRNA(Tyr) + 13 L-Alanyl-tRNA(Ala) + 12 L-Arginyl-tRNA(Arg) + 5 L-Asparaginyl-tRNA(Asn) + 2 L-Cysteinyl-tRNA(Cys) + 5 L-Glutaminyl-tRNA(Gln) + 4 Glycyl-tRNA(Gly) + 3 L-Histidyl-tRNA(His) + 6 L-Isoleucyl-tRNA(Ile) + 12 L-Leucyl-tRNA(Leu) + 8 L-Lysine-tRNA (Lys) + 2 L-Methionyl-tRNA (Met) + 8 L-Phenylalanyl-tRNA(Phe) + 5 L-Prolyl-tRNA(Pro) + 9 L-Seryl-tRNA(Ser) + 6 L-Threonyl-tRNA(Thr) + 12 L-Valyl-tRNA(Val) + 7 L-Aspartyl-tRNA(Asp) + 18 L-Glutamyl-tRNA(Glu) => 582 H+ + 582 Phosphate + 291 ADP + 291 GDP + 8 tRNA(Tyr) + 13 tRNA(Ala) + 12 tRNA(Arg) + 5 tRNA(Asn) + 2 tRNA(Cys) + 5 tRNA(Gln) + 4 tRNA(Gly) + 3 tRNA(His) + 6 tRNA(Ile) + 12 tRNA(Leu) + 8 tRNA(Lys) + 2 tRNA(Met) + 8 tRNA(Phe) + 5 tRNA(Pro) + 9 tRNA(Ser) + 6 tRNA(Thr) + 12 tRNA(Val) + 7 tRNA(Asp) + 18 tRNA (Glu) + PAS_chr3_0824_peptide  (cytoplasm)

15912. r_PAS_chr3_0826_peptide_translation
   998 H2O + 499 ATP + 499 GTP + 8 L-Tyrosyl-tRNA(Tyr) + 24 L-Alanyl-tRNA(Ala) + 14 L-Arginyl-tRNA(Arg) + 11 L-Asparaginyl-tRNA(Asn) + 8 L-Glutaminyl-tRNA(Gln) + 13 Glycyl-tRNA(Gly) + 5 L-Histidyl-tRNA(His) + 15 L-Isoleucyl-tRNA(Ile) + 28 L-Leucyl-tRNA(Leu) + 23 L-Lysine-tRNA (Lys) + 3 L-Methionyl-tRNA (Met) + 4 L-Phenylalanyl-tRNA(Phe) + 12 L-Prolyl-tRNA(Pro) + 13 L-Seryl-tRNA(Ser) + 10 L-Threonyl-tRNA(Thr) + 5 L-Tryptophanyl-tRNA(Trp) + 13 L-Valyl-tRNA(Val) + 20 L-Aspartyl-tRNA(Asp) + 20 L-Glutamyl-tRNA(Glu) => 998 H+ + 998 Phosphate + 499 ADP + 499 GDP + 8 tRNA(Tyr) + 24 tRNA(Ala) + 14 tRNA(Arg) + 11 tRNA(Asn) + 8 tRNA(Gln) + 13 tRNA(Gly) + 5 tRNA(His) + 15 tRNA(Ile) + 28 tRNA(Leu) + 23 tRNA(Lys) + 3 tRNA(Met) + 4 tRNA(Phe) + 12 tRNA(Pro) + 13 tRNA(Ser) + 10 tRNA(Thr) + 5 tRNA(Trp) + 13 tRNA(Val) + 20 tRNA(Asp) + 20 tRNA (Glu) + PAS_chr3_0826_peptide  (cytoplasm)

15913. r_PAS_chr3_0831_peptide_translation
   1286 H2O + 643 ATP + 643 GTP + 5 L-Tyrosyl-tRNA(Tyr) + 30 L-Alanyl-tRNA(Ala) + 9 L-Arginyl-tRNA(Arg) + 14 L-Asparaginyl-tRNA(Asn) + 4 L-Cysteinyl-tRNA(Cys) + 16 L-Glutaminyl-tRNA(Gln) + 38 Glycyl-tRNA(Gly) + 6 L-Histidyl-tRNA(His) + 32 L-Isoleucyl-tRNA(Ile) + 21 L-Leucyl-tRNA(Leu) + 20 L-Lysine-tRNA (Lys) + 6 L-Methionyl-tRNA (Met) + 10 L-Phenylalanyl-tRNA(Phe) + 18 L-Prolyl-tRNA(Pro) + 21 L-Seryl-tRNA(Ser) + 19 L-Threonyl-tRNA(Thr) + 28 L-Valyl-tRNA(Val) + 9 L-Aspartyl-tRNA(Asp) + 15 L-Glutamyl-tRNA(Glu) => 1286 H+ + 1286 Phosphate + 643 ADP + 643 GDP + 5 tRNA(Tyr) + 30 tRNA(Ala) + 9 tRNA(Arg) + 14 tRNA(Asn) + 4 tRNA(Cys) + 16 tRNA(Gln) + 38 tRNA(Gly) + 6 tRNA(His) + 32 tRNA(Ile) + 21 tRNA(Leu) + 20 tRNA(Lys) + 6 tRNA(Met) + 10 tRNA(Phe) + 18 tRNA(Pro) + 21 tRNA(Ser) + 19 tRNA(Thr) + 28 tRNA(Val) + 9 tRNA(Asp) + 15 tRNA (Glu) + PAS_chr3_0831_peptide  (cytoplasm)

15914. r_PAS_chr3_0832_peptide_translation
   2834 H2O + 1417 ATP + 1417 GTP + 37 L-Tyrosyl-tRNA(Tyr) + 61 L-Alanyl-tRNA(Ala) + 34 L-Arginyl-tRNA(Arg) + 28 L-Asparaginyl-tRNA(Asn) + 9 L-Cysteinyl-tRNA(Cys) + 28 L-Glutaminyl-tRNA(Gln) + 58 Glycyl-tRNA(Gly) + 19 L-Histidyl-tRNA(His) + 39 L-Isoleucyl-tRNA(Ile) + 57 L-Leucyl-tRNA(Leu) + 41 L-Lysine-tRNA (Lys) + 13 L-Methionyl-tRNA (Met) + 30 L-Phenylalanyl-tRNA(Phe) + 36 L-Prolyl-tRNA(Pro) + 39 L-Seryl-tRNA(Ser) + 37 L-Threonyl-tRNA(Thr) + 9 L-Tryptophanyl-tRNA(Trp) + 52 L-Valyl-tRNA(Val) + 36 L-Aspartyl-tRNA(Asp) + 45 L-Glutamyl-tRNA(Glu) => 2834 H+ + 2834 Phosphate + 1417 ADP + 1417 GDP + 37 tRNA(Tyr) + 61 tRNA(Ala) + 34 tRNA(Arg) + 28 tRNA(Asn) + 9 tRNA(Cys) + 28 tRNA(Gln) + 58 tRNA(Gly) + 19 tRNA(His) + 39 tRNA(Ile) + 57 tRNA(Leu) + 41 tRNA(Lys) + 13 tRNA(Met) + 30 tRNA(Phe) + 36 tRNA(Pro) + 39 tRNA(Ser) + 37 tRNA(Thr) + 9 tRNA(Trp) + 52 tRNA(Val) + 36 tRNA(Asp) + 45 tRNA (Glu) + PAS_chr3_0832_peptide  (cytoplasm)

15915. r_PAS_chr3_0834_peptide_translation
   2834 H2O + 1417 ATP + 1417 GTP + 37 L-Tyrosyl-tRNA(Tyr) + 67 L-Alanyl-tRNA(Ala) + 32 L-Arginyl-tRNA(Arg) + 31 L-Asparaginyl-tRNA(Asn) + 9 L-Cysteinyl-tRNA(Cys) + 28 L-Glutaminyl-tRNA(Gln) + 59 Glycyl-tRNA(Gly) + 18 L-Histidyl-tRNA(His) + 37 L-Isoleucyl-tRNA(Ile) + 59 L-Leucyl-tRNA(Leu) + 40 L-Lysine-tRNA (Lys) + 12 L-Methionyl-tRNA (Met) + 31 L-Phenylalanyl-tRNA(Phe) + 35 L-Prolyl-tRNA(Pro) + 39 L-Seryl-tRNA(Ser) + 32 L-Threonyl-tRNA(Thr) + 9 L-Tryptophanyl-tRNA(Trp) + 51 L-Valyl-tRNA(Val) + 33 L-Aspartyl-tRNA(Asp) + 49 L-Glutamyl-tRNA(Glu) => 2834 H+ + 2834 Phosphate + 1417 ADP + 1417 GDP + 37 tRNA(Tyr) + 67 tRNA(Ala) + 32 tRNA(Arg) + 31 tRNA(Asn) + 9 tRNA(Cys) + 28 tRNA(Gln) + 59 tRNA(Gly) + 18 tRNA(His) + 37 tRNA(Ile) + 59 tRNA(Leu) + 40 tRNA(Lys) + 12 tRNA(Met) + 31 tRNA(Phe) + 35 tRNA(Pro) + 39 tRNA(Ser) + 32 tRNA(Thr) + 9 tRNA(Trp) + 51 tRNA(Val) + 33 tRNA(Asp) + 49 tRNA (Glu) + PAS_chr3_0834_peptide  (cytoplasm)

15916. r_PAS_chr3_0841_peptide_translation
   2438 H2O + 1219 ATP + 1219 GTP + 15 L-Tyrosyl-tRNA(Tyr) + 57 L-Alanyl-tRNA(Ala) + 13 L-Arginyl-tRNA(Arg) + 21 L-Asparaginyl-tRNA(Asn) + 2 L-Cysteinyl-tRNA(Cys) + 14 L-Glutaminyl-tRNA(Gln) + 54 Glycyl-tRNA(Gly) + 14 L-Histidyl-tRNA(His) + 40 L-Isoleucyl-tRNA(Ile) + 70 L-Leucyl-tRNA(Leu) + 55 L-Lysine-tRNA (Lys) + 4 L-Methionyl-tRNA (Met) + 21 L-Phenylalanyl-tRNA(Phe) + 16 L-Prolyl-tRNA(Pro) + 49 L-Seryl-tRNA(Ser) + 36 L-Threonyl-tRNA(Thr) + 3 L-Tryptophanyl-tRNA(Trp) + 39 L-Valyl-tRNA(Val) + 43 L-Aspartyl-tRNA(Asp) + 43 L-Glutamyl-tRNA(Glu) => 2438 H+ + 2438 Phosphate + 1219 ADP + 1219 GDP + 15 tRNA(Tyr) + 57 tRNA(Ala) + 13 tRNA(Arg) + 21 tRNA(Asn) + 2 tRNA(Cys) + 14 tRNA(Gln) + 54 tRNA(Gly) + 14 tRNA(His) + 40 tRNA(Ile) + 70 tRNA(Leu) + 55 tRNA(Lys) + 4 tRNA(Met) + 21 tRNA(Phe) + 16 tRNA(Pro) + 49 tRNA(Ser) + 36 tRNA(Thr) + 3 tRNA(Trp) + 39 tRNA(Val) + 43 tRNA(Asp) + 43 tRNA (Glu) + PAS_chr3_0841_peptide  (cytoplasm)

15917. r_PAS_chr3_0842_peptide_translation
   2218 H2O + 1109 ATP + 1109 GTP + 23 L-Tyrosyl-tRNA(Tyr) + 46 L-Alanyl-tRNA(Ala) + 13 L-Arginyl-tRNA(Arg) + 24 L-Asparaginyl-tRNA(Asn) + 9 L-Cysteinyl-tRNA(Cys) + 16 L-Glutaminyl-tRNA(Gln) + 32 Glycyl-tRNA(Gly) + 19 L-Histidyl-tRNA(His) + 45 L-Isoleucyl-tRNA(Ile) + 53 L-Leucyl-tRNA(Leu) + 39 L-Lysine-tRNA (Lys) + 8 L-Methionyl-tRNA (Met) + 23 L-Phenylalanyl-tRNA(Phe) + 23 L-Prolyl-tRNA(Pro) + 39 L-Seryl-tRNA(Ser) + 32 L-Threonyl-tRNA(Thr) + 6 L-Tryptophanyl-tRNA(Trp) + 35 L-Valyl-tRNA(Val) + 34 L-Aspartyl-tRNA(Asp) + 35 L-Glutamyl-tRNA(Glu) => 2218 H+ + 2218 Phosphate + 1109 ADP + 1109 GDP + 23 tRNA(Tyr) + 46 tRNA(Ala) + 13 tRNA(Arg) + 24 tRNA(Asn) + 9 tRNA(Cys) + 16 tRNA(Gln) + 32 tRNA(Gly) + 19 tRNA(His) + 45 tRNA(Ile) + 53 tRNA(Leu) + 39 tRNA(Lys) + 8 tRNA(Met) + 23 tRNA(Phe) + 23 tRNA(Pro) + 39 tRNA(Ser) + 32 tRNA(Thr) + 6 tRNA(Trp) + 35 tRNA(Val) + 34 tRNA(Asp) + 35 tRNA (Glu) + PAS_chr3_0842_peptide  (cytoplasm)

15918. r_PAS_chr3_0843_peptide_translation
   2246 H2O + 1123 ATP + 1123 GTP + 17 L-Tyrosyl-tRNA(Tyr) + 56 L-Alanyl-tRNA(Ala) + 24 L-Arginyl-tRNA(Arg) + 29 L-Asparaginyl-tRNA(Asn) + 5 L-Cysteinyl-tRNA(Cys) + 17 L-Glutaminyl-tRNA(Gln) + 49 Glycyl-tRNA(Gly) + 12 L-Histidyl-tRNA(His) + 40 L-Isoleucyl-tRNA(Ile) + 36 L-Leucyl-tRNA(Leu) + 30 L-Lysine-tRNA (Lys) + 12 L-Methionyl-tRNA (Met) + 20 L-Phenylalanyl-tRNA(Phe) + 21 L-Prolyl-tRNA(Pro) + 29 L-Seryl-tRNA(Ser) + 42 L-Threonyl-tRNA(Thr) + L-Tryptophanyl-tRNA(Trp) + 54 L-Valyl-tRNA(Val) + 33 L-Aspartyl-tRNA(Asp) + 34 L-Glutamyl-tRNA(Glu) => 2246 H+ + 2246 Phosphate + 1123 ADP + 1123 GDP + 17 tRNA(Tyr) + 56 tRNA(Ala) + 24 tRNA(Arg) + 29 tRNA(Asn) + 5 tRNA(Cys) + 17 tRNA(Gln) + 49 tRNA(Gly) + 12 tRNA(His) + 40 tRNA(Ile) + 36 tRNA(Leu) + 30 tRNA(Lys) + 12 tRNA(Met) + 20 tRNA(Phe) + 21 tRNA(Pro) + 29 tRNA(Ser) + 42 tRNA(Thr) + tRNA(Trp) + 54 tRNA(Val) + 33 tRNA(Asp) + 34 tRNA (Glu) + PAS_chr3_0843_peptide  (cytoplasm)

15919. r_PAS_chr3_0845_peptide_translation
   1606 H2O + 803 ATP + 803 GTP + 12 L-Tyrosyl-tRNA(Tyr) + 20 L-Alanyl-tRNA(Ala) + 27 L-Arginyl-tRNA(Arg) + 17 L-Asparaginyl-tRNA(Asn) + 6 L-Cysteinyl-tRNA(Cys) + 12 L-Glutaminyl-tRNA(Gln) + 23 Glycyl-tRNA(Gly) + 8 L-Histidyl-tRNA(His) + 21 L-Isoleucyl-tRNA(Ile) + 32 L-Leucyl-tRNA(Leu) + 30 L-Lysine-tRNA (Lys) + 9 L-Methionyl-tRNA (Met) + 25 L-Phenylalanyl-tRNA(Phe) + 31 L-Prolyl-tRNA(Pro) + 28 L-Seryl-tRNA(Ser) + 10 L-Threonyl-tRNA(Thr) + 10 L-Tryptophanyl-tRNA(Trp) + 29 L-Valyl-tRNA(Val) + 26 L-Aspartyl-tRNA(Asp) + 25 L-Glutamyl-tRNA(Glu) => 1606 H+ + 1606 Phosphate + 803 ADP + 803 GDP + 12 tRNA(Tyr) + 20 tRNA(Ala) + 27 tRNA(Arg) + 17 tRNA(Asn) + 6 tRNA(Cys) + 12 tRNA(Gln) + 23 tRNA(Gly) + 8 tRNA(His) + 21 tRNA(Ile) + 32 tRNA(Leu) + 30 tRNA(Lys) + 9 tRNA(Met) + 25 tRNA(Phe) + 31 tRNA(Pro) + 28 tRNA(Ser) + 10 tRNA(Thr) + 10 tRNA(Trp) + 29 tRNA(Val) + 26 tRNA(Asp) + 25 tRNA (Glu) + PAS_chr3_0845_peptide  (cytoplasm)